AGORA2 Salmonella enterica subsp enterica serovar Agona str 37 F 02: Sphingolipid metabolism
Organism: Salmonella enterica subsp enterica serovar Agona str 37 F 02
10 reactions and 7 genes.

reaction | equation | compartment | EC | gene rule | PMID
AGAGGCERH: N-Acetyl-D-galactosaminyl-(N-acetylneuraminyl)-D-galactosyl-D-glucosylceramide Hydrolase | N-Acetyl-D-galactosaminyl-1,4-beta-N-acetylneuraminyl-2,3-alpha-D- galactosyl-1,4-beta-D-glucosylceramide + H2O ⇌ N-acetylneuraminate + GA2 | cytosol | - | SA37_RS22045 or WP_000871527.1 | -
DGALGCH: (N-Acetylneuraminyl)-D-galactosyl-D-glucosylceramide hydrolase | beta-D-Galactosyl-1,4-beta-D-glucosylceramide + N-acetylneuraminate ⇌ alpha-N-acetylneuraminosyl-(2->3)-beta-D-galactosyl-(1->4)-beta-D-glucosylceramide(1-) + H2O | cytosol | - | SA37_RS22045 or WP_000871527.1 | -
HMR_0767: Phosphatidate Phosphatase | ceramide 1-phosphate(2-) + H2O → N-acylsphingosine + phosphate | cytosol | 3.1.3.4 | WP_000830109.1 | -
SMS: Sphingomyelin Synthase (Homo Sapiens) | N-acylsphingosine + Phosphatidylcholine → diglyceride + sphingomyelin betaine | cytosol | - | WP_000458893.1 | -
HMR_0795: Sphingomyelin Phosphodiesterase | H2O + sphingomyelin betaine → choline phosphate(1-) + N-acylsphingosine + H+ | cytosol | 3.1.4.12 | WP_000589380.1 or SA37_RS25335 | -
r0789: S-Adenosyl-L-Methionine:Phosphodimethylethanolamine N-Methyltransferase | Phosphodimethylethanolamine + S-Adenosyl-L-methionine ⇌ S-Adenosyl-L-homocysteine + choline phosphate(1-) | cytosol | 2.1.1.103 | WP_000138962.1 | -
r0788: S-Adenosyl-L-Methionine:Methylethanolamine Phosphate N-Methyltransferase | N-methylethanolaminium phosphate(1-) + S-Adenosyl-L-methionine ⇌ Phosphodimethylethanolamine + S-Adenosyl-L-homocysteine + 2 H+ | cytosol | 2.1.1.103 | WP_000138962.1 | -
HMR_0775: Phosphatidate Phosphatase | H2O + sphingosine 1-phosphate(1-) → phosphate + sphingosine(1+) | cytosol | 3.1.3.4 | WP_000830109.1 | -
NEU21: Sialidase, Cytosol (Neu2) | N-acetylneuraminosyl-D-galactosyl-N-acetyl-D-galactosaminyl-(N-acetylneuraminosyl)-D-galactosyl-D-glucosylceramide dianion + H2O → N-acetylneuraminate + ganglioside GM1 | cytosol | - | SA37_RS22045 or WP_000871527.1 | -
r0787: 3-Sn-Phosphatidate Phosphohydrolase Sphingolipid Metabolism | H2O + (2S,3R)-2-azaniumyl-3-hydroxyoctadecyl phosphate → phosphate + sphinganine(1+) | cytosol | 3.1.3.4 | WP_000830109.1 | -